Pyruvate metabolism in Limosilactobacillus reuteri
Subsystem of Lreu_LR14 (Lactobacillus_reuteri_MM41A_GEM), a genome-scale metabolic model of Limosilactobacillus reuteri. It holds 5 reactions and 20 genes.
The model file names no subsystems; reactions are grouped by the subsystem or pathway that their identifiers have in BiGG, VMH, KEGG or MetaCyc, so a group may be only a fragment of its pathway.

reaction | equation | compartment | EC | gene rule | PMID
Acetate kinase | Acetate + ATP <-> Acetyl phosphate + ADP | cytosol | 2.7.2.1, 2.7.2.15 | (((LLMG_RS11480_missing or DKZ31_05180) or (b1849_missing or DKZ31_05180 or b3115_missing)) or (DKZ31_05180 or lp_0210_missing or lp_0310_missing)) or (DKZ31_05180 or DKZ31_04530) | -
Phosphotransacetylase | Acetyl-CoA + Phosphate <-> Acetyl phosphate + CoA | cytosol | 2.3.1.8 | DKZ31_10315 or b2458_missing | -
Alcohol dehydrogenase (ethanol) | Ethanol + NAD+ <-> Acetaldehyde + H+ + NADH | cytosol | 1.1.1.1, 1.1.1.71 | (((DKZ31_09530 or DKZ31_03990) or (DKZ31_03990 or DKZ31_01755)) or (lp_2873_missing or DKZ31_09530 or DKZ31_03990)) or (DKZ31_04760 or DKZ31_09530 or DKZ31_03990) | -
Acetaldehyde dehydrogenase (acetylating) | Acetaldehyde + CoA + NAD+ <-> Acetyl-CoA + H+ + NADH | cytosol | 1.2.1.10 | (b0351_missing or DKZ31_03990) or (DKZ31_03990 or lp_0329_missing) | -
D-lactate dehydrogenase | D-Lactate + NAD+ <-> H+ + NADH + Pyruvate | cytosol | 1.1.1.28 | DKZ31_04330 or DKZ31_09980 or DKZ31_07595 or DKZ31_10435 | -